# Toluene degradation - Xanthomonas oryzae pv. oryzae PXO99A
KEGG pathway xop00623
Organism: Xanthomonas oryzae pv. oryzae PXO99A (Prokaryotes > Bacteria > other Gammaproteobacteria > Xanthomonas)
Projected from a reference pathway through KEGG orthologs, so not all of it need apply to this organism.
Class: Metabolism > Xenobiotics biodegradation and metabolism

Reactions:
* 3-Chloro-2-methyldienelactone => 3-Chloro-2-methylmaleylacetate. 3-Chloro-2-methyldienelactone + H2O <=> 3-Chloro-2-methylmaleylacetate (R09220, EC 3.1.1.45). Catalysed by carboxymethylenebutenolidase: PXO_01246.
* 2-Chloro-5-methyl-cis-dienelactone => 2-Chloro-5-methylmaleylacetate. 2-Chloro-5-methyl-cis-dienelactone + H2O <=> 2-Chloro-5-methylmaleylacetate (R09222, EC 3.1.1.45). Catalysed by carboxymethylenebutenolidase: PXO_01246.
